One subsystem of AGORA2 Escherichia coli O104 H4 str Ec11 9450, a genome-scale metabolic model of Escherichia coli O104 H4 str Ec11 9450, version 2.01: 4 reactions and 7 genes.

1. Diphosphomevalonate Decarboxylase, Cytosol
   (R)-5-Diphosphomevalonate + ATP => ADP + Carbon dioxide + Isopentenyl diphosphate + hydrogenphosphate  (cytosol)
   Genes: WP_000137662.1

2. Isopentenyl-Diphosphate D-Isomerase, EC 5.3.3.2
   Isopentenyl diphosphate <=> Dimethylallyl diphosphate  (cytosol)
   Genes: WP_001192813.1 or MO3_RS15815

3. (2E,6E)-farnesyl-diphosphate diphosphate-lyase(alpha-farnesene-forming)
   Farnesyl diphosphate <=> alpha-Farnesene + Diphosphate  (cytosol)
   Genes: WP_000918470.1 or MO3_RS18500

4. Mevalonate Kinase (ATP) Cytosol
   ATP + (R)-mevalonate => (R)-5-phosphonatomevalonate(3-) + ADP + proton  (cytosol)
   Genes: MO3_RS18315 or WP_001219342.1

Genes: WP_000137662.1, WP_000918470.1, MO3_RS18500, WP_001192813.1, MO3_RS15815, MO3_RS18315, WP_001219342.1

Subsystem: Squalene and cholesterol synthesis